One subsystem of Path2Models BMID000000142815, a genome-scale metabolic model of Helicobacter pylori Rif1: 3 reactions and 3 genes.
The model assigns no subsystems; reactions are grouped by the KEGG pathway of their KEGG reaction, so a group may be only a fragment of its pathway. Arrows are two-way because the pipeline did not curate directions.

1. S-adenosylmethioninamine:spermidine 3-aminopropyltransferase, EC 2.5.1.16, 2.5.1.22
   H(+) + 5'-S-methyl-5'-thioadenosine + spermine(4+) <-> spermidine(3+) + S-adenosylmethioninaminium  (intracellular)
   Genes: C695_04275
   KEGG R02869

2. (R)-Pantoate:beta-alanine ligase (AMP-forming), EC 6.3.2.1
   H(+) + diphosphate(3-) + AMP + (R)-pantothenate <-> beta-alanine zwitterion + ATP + (R)-pantoate  (intracellular)
   Genes: C695_00030
   KEGG R02473

3. L-aspartate 1-carboxy-lyase (beta-alanine-forming), EC 4.1.1.11, 4.1.1.15
   H(+) + L-aspartate(1-) <-> CO(2) + beta-alanine zwitterion  (intracellular)
   Genes: C695_00160
   KEGG R00489

Subsystem: beta-Alanine metabolism